Riboflavin metabolism in an organism or community that the file does not name
Subsystem of SRR9220620.asm1 (Gibbons-Lab/2021_microbiome_course_data), a genome-scale metabolic model of an organism or community that the file does not name. It holds 3 reactions and 8 genes.
The model file names no subsystems; reactions are grouped by the subsystem or pathway that their identifiers have in BiGG, VMH, KEGG or MetaCyc, so a group may be only a fragment of its pathway.

1. Acid phosphatase (FMN) (ACP1_FMN), EC 3.1.3.102, 3.1.3.2
   FMN C17H19N4O9P + H2O -> Phosphate + Riboflavin C17H20N4O6  (cytosol)
   Genes: k141_103_47 or k141_112_75 or k141_139_1 or k141_28_46 or k141_80_50

2. GTP cyclohydrolase II (GTPCII)
   GTP + 3 H2O -> 2 5 Diamino 6 hydroxy 4 5 phosphoribosylamino pyrimidine + Formate + 2 H+ + Diphosphate  (cytosol)
   Genes: k141_42_107 or k141_63_50

3. Diaminohydroxyphosphoribosylaminopyrimidine deaminase (DHPPDA)
   2 5 Diamino 6 hydroxy 4 5 phosphoribosylamino pyrimidine + H2O + H+ -> 5-Amino-6-(5'-phosphoribosylamino)uracil + Ammonium  (cytosol)
   Genes: k141_112_41